Pathway: Pantothenate and CoA biosynthesis - Alteromonas mediterranea 615
KEGG pathway amh00770
Organism: Alteromonas mediterranea 615 (Prokaryotes > Bacteria > other Gammaproteobacteria > Alteromonas)
The steps and any description are KEGG's general ones. This genome's genes are matched to them by orthology.
Class: Metabolism > Metabolism of cofactors and vitamins

Coenzyme A biosynthesis, pantothenate => CoA (module M00120, complete in this genome)
1. Pantothenate => D-4'-Phosphopantothenate. ATP + Pantothenate <=> ADP + D-4'-Phosphopantothenate (R03018, EC 2.7.1.33). Catalysed by type III pantothenate kinase: I633_18080.
2. D-4'-Phosphopantothenate => (R)-4'-Phosphopantothenoyl-L-cysteine. CTP + D-4'-Phosphopantothenate + L-Cysteine <=> CMP + Diphosphate + (R)-4'-Phosphopantothenoyl-L-cysteine (R04231, EC 6.3.2.5). Catalysed by phosphopantothenoylcysteine decarboxylase / phosphopantothenate---cysteine ligase: I633_00265.
3. (R)-4'-Phosphopantothenoyl-L-cysteine => Pantetheine 4'-phosphate. (R)-4'-Phosphopantothenoyl-L-cysteine <=> Pantetheine 4'-phosphate + CO2 (R03269, EC 4.1.1.36). Catalysed by phosphopantothenoylcysteine decarboxylase / phosphopantothenate---cysteine ligase: I633_00265.
4. Pantetheine 4'-phosphate <=> Dephospho-CoA. ATP + Pantetheine 4'-phosphate <=> Diphosphate + Dephospho-CoA (R03035, EC 2.7.7.3). Catalysed by pantetheine-phosphate adenylyltransferase: coaD (I633_00315).
5. Dephospho-CoA => CoA. ATP + Dephospho-CoA <=> ADP + CoA (R00130, EC 2.7.1.24). Catalysed by dephospho-CoA kinase: coaE (I633_15530).

Pantothenate biosynthesis, valine/L-aspartate => pantothenate (module M00119, partly present)
1. L-Valine <=> 3-Methyl-2-oxobutanoic acid. L-Valine + 2-Oxoglutarate <=> 3-Methyl-2-oxobutanoic acid + L-Glutamate (R01214, EC 2.6.1.42). Catalysed by branched-chain amino acid aminotransferase: I633_01915.
2. 3-Methyl-2-oxobutanoic acid => 2-Dehydropantoate. 5,10-Methylenetetrahydrofolate + 3-Methyl-2-oxobutanoic acid + H2O <=> Tetrahydrofolate + 2-Dehydropantoate (R01226, EC 2.1.2.11). Catalysed by 3-methyl-2-oxobutanoate hydroxymethyltransferase: panB (I633_18945).
3. 2-Dehydropantoate <=> (R)-Pantoate. (R)-Pantoate + NADP+ <=> 2-Dehydropantoate + NADPH + H+ (R02472, EC 1.1.1.169). Catalysed by 2-dehydropantoate 2-reductase: I633_06245, I633_06955.
4. New starting compound: L-Aspartate => beta-Alanine. Reaction R00489. No gene is listed for this step.
5. (R)-Pantoate + beta-Alanine => Pantothenate. ATP + (R)-Pantoate + beta-Alanine <=> AMP + Diphosphate + Pantothenate (R02473, EC 6.3.2.1). Catalysed by pantoate--beta-alanine ligase: I633_18950.

Further reactions
3-Aminopropanal => beta-Alanine. 3-Aminopropanal + NAD+ + H2O <=> beta-Alanine + NADH + H+ (R00904, EC 1.2.1.3). Catalysed by aldehyde dehydrogenase (NAD+): I633_02675.
CoA + Apo-[acyl-carrier protein] => Acyl-carrier protein + Adenosine 3',5'-bisphosphate. CoA + Apo-[acyl-carrier protein] <=> Adenosine 3',5'-bisphosphate + Acyl-carrier protein (R01625, EC 2.7.8.7). Catalysed by holo-[acyl-carrier protein] synthase: acpS (I633_03790).
Acyl-carrier protein => Pantetheine 4'-phosphate + Apo-[acyl-carrier protein]. Acyl-carrier protein + H2O <=> Pantetheine 4'-phosphate + Apo-[acyl-carrier protein] (R01623, EC 3.1.4.14). Catalysed by acyl carrier protein phosphodiesterase: I633_12985.
Pyruvate => (S)-2-Acetolactate. (S)-2-Acetolactate + CO2 <=> 2 Pyruvate (R00226, EC 2.2.1.6). Catalysed by acetolactate synthase I/II/III large subunit: I633_02525, I633_19330; acetolactate synthase I/III small subunit: I633_02530.
(S)-2-Acetolactate => (R)-2,3-Dihydroxy-3-methylbutanoate. (R)-2,3-Dihydroxy-3-methylbutanoate + NADP+ <=> (S)-2-Acetolactate + NADPH + H+ (R04439, EC 1.1.1.86). Catalysed by ketol-acid reductoisomerase: I633_21020.
(R)-2,3-Dihydroxy-3-methylbutanoate => 3-Methyl-2-oxobutanoic acid. (R)-2,3-Dihydroxy-3-methylbutanoate <=> 3-Methyl-2-oxobutanoic acid + H2O (R04441, EC 4.2.1.9). Catalysed by dihydroxy-acid dehydratase: I633_21000.
Pantetheine => Pantetheine 4'-phosphate. ATP + Pantetheine <=> ADP + Pantetheine 4'-phosphate (R02971, EC 2.7.1.33). Catalysed by type III pantothenate kinase: I633_18080.
N-((R)-Pantothenoyl)-L-cysteine => (R)-4'-Phosphopantothenoyl-L-cysteine. ATP + N-((R)-Pantothenoyl)-L-cysteine <=> ADP + (R)-4'-Phosphopantothenoyl-L-cysteine (R04391, EC 2.7.1.33). Catalysed by type III pantothenate kinase: I633_18080.

Modules complete in this genome
Valine/isoleucine biosynthesis, pyruvate => valine / 2-oxobutanoate => isoleucine (M00019)
Coenzyme A biosynthesis, pantothenate => CoA (M00120)
